Pathway: 2-Oxocarboxylic acid metabolism - Rossellomorea aquimaris
KEGG pathway raz01210
Organism: Rossellomorea aquimaris (Prokaryotes > Bacteria > Bacilli > Rossellomorea)
The steps and any description are KEGG's general ones. This genome's genes are matched to them by orthology.
Class: Pathway map

[Valine/isoleucine biosynthesis, pyruvate => valine / 2-oxobutanoate => isoleucine (module M00019, complete in this genome)]
1) Pyruvate => (S)-2-Acetolactate. (S)-2-Acetolactate + CO2 <=> 2 Pyruvate (R00226, EC 2.2.1.6). Catalysed by acetolactate synthase I/II/III large subunit: ilvB (U9J35_02395); acetolactate synthase I/III small subunit: ilvN (U9J35_02400).
2) (S)-2-Acetolactate <=> 3-Hydroxy-3-methyl-2-oxobutanoic acid (R05071, EC 1.1.1.86). Catalysed by ketol-acid reductoisomerase: ilvC (U9J35_02405).
3) 3-Hydroxy-3-methyl-2-oxobutanoic acid => (R)-2,3-Dihydroxy-3-methylbutanoate. (R)-2,3-Dihydroxy-3-methylbutanoate + NADP+ <=> 3-Hydroxy-3-methyl-2-oxobutanoic acid + NADPH + H+ (R04440, EC 1.1.1.86). Catalysed by ketol-acid reductoisomerase: ilvC.
* Alternative to steps 2-3: (S)-2-Acetolactate => (R)-2,3-Dihydroxy-3-methylbutanoate. (R)-2,3-Dihydroxy-3-methylbutanoate + NADP+ <=> (S)-2-Acetolactate + NADPH + H+ (R04439, EC 1.1.1.86). Catalysed by ketol-acid reductoisomerase: ilvC.
4) (R)-2,3-Dihydroxy-3-methylbutanoate => 3-Methyl-2-oxobutanoic acid. (R)-2,3-Dihydroxy-3-methylbutanoate <=> 3-Methyl-2-oxobutanoic acid + H2O (R04441, EC 4.2.1.9). Catalysed by dihydroxy-acid dehydratase: ilvD (U9J35_02390).
5) 3-Methyl-2-oxobutanoic acid <=> L-Valine. L-Valine + 2-Oxoglutarate <=> 3-Methyl-2-oxobutanoic acid + L-Glutamate (R01214, EC 2.6.1.42). Catalysed by branched-chain amino acid aminotransferase: ilvE (U9J35_02385).
6) New starting compound: 2-Oxobutanoate => (S)-2-Aceto-2-hydroxybutanoate. Pyruvate + 2-Oxobutanoate <=> (S)-2-Aceto-2-hydroxybutanoate + CO2 (R08648, EC 2.2.1.6). Catalysed by acetolactate synthase I/II/III large subunit: ilvB; acetolactate synthase I/III small subunit: ilvN.
7) (S)-2-Aceto-2-hydroxybutanoate <=> (R)-3-Hydroxy-3-methyl-2-oxopentanoate (R05069, EC 1.1.1.86). Catalysed by ketol-acid reductoisomerase: ilvC.
8) (R)-3-Hydroxy-3-methyl-2-oxopentanoate => (R)-2,3-Dihydroxy-3-methylpentanoate. (R)-2,3-Dihydroxy-3-methylpentanoate + NADP+ <=> (R)-3-Hydroxy-3-methyl-2-oxopentanoate + NADPH + H+ (R05068, EC 1.1.1.86). Catalysed by ketol-acid reductoisomerase: ilvC.
9) (R)-2,3-Dihydroxy-3-methylpentanoate => (S)-3-Methyl-2-oxopentanoic acid. (R)-2,3-Dihydroxy-3-methylpentanoate <=> (S)-3-Methyl-2-oxopentanoic acid + H2O (R05070, EC 4.2.1.9). Catalysed by dihydroxy-acid dehydratase: ilvD.
10) (S)-3-Methyl-2-oxopentanoic acid <=> L-Isoleucine. L-Isoleucine + 2-Oxoglutarate <=> (S)-3-Methyl-2-oxopentanoic acid + L-Glutamate (R02199, EC 2.6.1.42). Catalysed by branched-chain amino acid aminotransferase: ilvE.

[Citrate cycle, first carbon oxidation, oxaloacetate => 2-oxoglutarate (module M00010, complete in this genome)]
1) Oxaloacetate + Acetyl-CoA => Citrate. Citrate + CoA <=> Acetyl-CoA + H2O + Oxaloacetate (R00351, EC 2.3.3.1, 2.3.3.5). Catalysed by citrate synthase: U9J35_11460; 2-methylcitrate synthase: citZ (U9J35_16690).
2) Citrate => Isocitrate. Citrate <=> cis-Aconitate + H2O (R01325, EC 4.2.1.3). Catalysed by aconitate hydratase A / 2-methylisocitrate dehydratase: acnA (U9J35_12105). Then: Isocitrate <=> cis-Aconitate + H2O (R01900, EC 4.2.1.3). Catalysed by aconitate hydratase A / 2-methylisocitrate dehydratase: acnA. Alternatively: Citrate <=> Isocitrate (R01324, EC 4.2.1.3). Catalysed by aconitate hydratase A / 2-methylisocitrate dehydratase: acnA.
3) Isocitrate => 2-Oxoglutarate. Isocitrate + NADP+ <=> Oxalosuccinate + NADPH + H+ (R01899, EC 1.1.1.42). Catalysed by isocitrate dehydrogenase: icd (U9J35_16685). Then: Oxalosuccinate <=> 2-Oxoglutarate + CO2 (R00268, EC 1.1.1.42). Catalysed by isocitrate dehydrogenase: icd. Alternatively: Isocitrate + NADP+ <=> 2-Oxoglutarate + CO2 + NADPH + H+ (R00267, EC 1.1.1.42). Catalysed by isocitrate dehydrogenase: icd.

[Ornithine biosynthesis, glutamate => ornithine (module M00028, complete in this genome)]
1) L-Glutamate => N-Acetyl-L-glutamate. Acetyl-CoA + L-Glutamate <=> CoA + N-Acetyl-L-glutamate (R00259, EC 2.3.1.1). Catalysed by glutamate N-acetyltransferase / amino-acid N-acetyltransferase: argJ (U9J35_01855).
2) N-Acetyl-L-glutamate => N-Acetyl-L-glutamate 5-phosphate. ATP + N-Acetyl-L-glutamate <=> ADP + N-Acetyl-L-glutamate 5-phosphate (R02649, EC 2.7.2.8). Catalysed by acetylglutamate kinase: argB (U9J35_01860).
3) N-Acetyl-L-glutamate 5-phosphate => N-Acetyl-L-glutamate 5-semialdehyde. N-Acetyl-L-glutamate 5-semialdehyde + Orthophosphate + NADP+ <=> N-Acetyl-L-glutamate 5-phosphate + NADPH + H+ (R03443, EC 1.2.1.38). Catalysed by N-acetyl-gamma-glutamyl-phosphate reductase: argC (U9J35_01850).
4) N-Acetyl-L-glutamate 5-semialdehyde => N-Acetylornithine. N-Acetylornithine + 2-Oxoglutarate <=> N-Acetyl-L-glutamate 5-semialdehyde + L-Glutamate (R02283, EC 2.6.1.11). Catalysed by acetylornithine/N-succinyldiaminopimelate aminotransferase: U9J35_01865.
5) N-Acetylornithine => L-Ornithine. N-Acetylornithine + H2O <=> Acetate + L-Ornithine (R00669, EC 3.5.1.16). Catalysed by acetylornithine deacetylase: U9J35_13635. Alternatively: N-Acetylornithine + L-Glutamate <=> L-Ornithine + N-Acetyl-L-glutamate (R02282, EC 2.3.1.35). Catalysed by glutamate N-acetyltransferase / amino-acid N-acetyltransferase: argJ.

[Leucine biosynthesis, 2-oxoisovalerate => 2-oxoisocaproate (module M00432, complete in this genome)]
1) 3-Methyl-2-oxobutanoic acid + Acetyl-CoA => alpha-Isopropylmalate. alpha-Isopropylmalate + CoA <=> Acetyl-CoA + 3-Methyl-2-oxobutanoic acid + H2O (R01213, EC 2.3.3.13). Catalysed by 2-isopropylmalate synthase: U9J35_02410.
2) alpha-Isopropylmalate => (2R,3S)-3-Isopropylmalate. alpha-Isopropylmalate <=> 2-Isopropylmaleate + H2O (R03968, EC 4.2.1.33). Catalysed by 3-isopropylmalate/(R)-2-methylmalate dehydratase large subunit: leuC (U9J35_02420); 3-isopropylmalate/(R)-2-methylmalate dehydratase small subunit: leuD (U9J35_02425). Then: (2R,3S)-3-Isopropylmalate <=> 2-Isopropylmaleate + H2O (R04001, EC 4.2.1.33). Catalysed by 3-isopropylmalate/(R)-2-methylmalate dehydratase large subunit: leuC; 3-isopropylmalate/(R)-2-methylmalate dehydratase small subunit: leuD.
3) (2R,3S)-3-Isopropylmalate => 4-Methyl-2-oxopentanoate. (2R,3S)-3-Isopropylmalate + NAD+ <=> (2S)-2-Isopropyl-3-oxosuccinate + NADH + H+ (R04426, EC 1.1.1.85). Catalysed by 3-isopropylmalate dehydrogenase: leuB (U9J35_02415). Then: 4-Methyl-2-oxopentanoate + CO2 <=> (2S)-2-Isopropyl-3-oxosuccinate (R01652). Non-enzymatic.

[Ectoine biosynthesis, aspartate => ectoine (module M00033, partly present)]
1) L-Aspartate => 4-Phospho-L-aspartate. ATP + L-Aspartate <=> ADP + 4-Phospho-L-aspartate (R00480, EC 2.7.2.4). Catalysed by aspartate kinase: dapG (U9J35_10150), U9J35_16420, U9J35_19450, U9J35_19515.
2) 4-Phospho-L-aspartate => L-Aspartate 4-semialdehyde. L-Aspartate 4-semialdehyde + Orthophosphate + NADP+ <=> 4-Phospho-L-aspartate + NADPH + H+ (R02291, EC 1.2.1.11). Catalysed by aspartate-semialdehyde dehydrogenase: asd (U9J35_10145).
3) L-Aspartate 4-semialdehyde => L-2,4-Diaminobutanoate. L-Glutamate + L-Aspartate 4-semialdehyde <=> 2-Oxoglutarate + L-2,4-Diaminobutanoate (R06977, EC 2.6.1.76). Catalysed by diaminobutyrate-2-oxoglutarate transaminase: U9J35_19480.
4) L-2,4-Diaminobutanoate => N(gamma)-Acetyldiaminobutyrate. Reaction R06978. No gene is listed for this step.
5) N(gamma)-Acetyldiaminobutyrate => Ectoine. Reaction R06979. No gene is listed for this step.

[Isoleucine biosynthesis, pyruvate => 2-oxobutanoate (module M00535, partly present)]
1) Pyruvate => (R)-2-Methylmalate. Reaction R07399. No gene is listed for this step.
2) (R)-2-Methylmalate => 2-Methylmaleate. (R)-2-Methylmalate <=> 2-Methylmaleate + H2O (R03896, EC 4.2.1.35). Catalysed by 3-isopropylmalate/(R)-2-methylmalate dehydratase large subunit: leuC; 3-isopropylmalate/(R)-2-methylmalate dehydratase small subunit: leuD.
3) 2-Methylmaleate => D-erythro-3-Methylmalate. 2-Methylmaleate + H2O <=> D-erythro-3-Methylmalate (R03898, EC 4.2.1.35). Catalysed by 3-isopropylmalate/(R)-2-methylmalate dehydratase large subunit: leuC; 3-isopropylmalate/(R)-2-methylmalate dehydratase small subunit: leuD.
4) D-erythro-3-Methylmalate => 2-Oxobutanoate. 2-Oxobutanoate + CO2 + NADH + H+ <=> D-erythro-3-Methylmalate + NAD+ (R00994, EC 1.1.1.85). Catalysed by 3-isopropylmalate dehydrogenase: leuB.

[Further reactions]
* Links 2-Oxoglutarate + L-Phenylalanine and L-Glutamate + Phenylpyruvate. L-Phenylalanine + 2-Oxoglutarate <=> Phenylpyruvate + L-Glutamate (R00694, EC 2.6.1.1). Catalysed by aspartate aminotransferase: U9J35_14050.
* Links 2-Oxoglutarate + L-Tyrosine and L-Glutamate + 3-(4-Hydroxyphenyl)pyruvate. L-Tyrosine + 2-Oxoglutarate <=> 3-(4-Hydroxyphenyl)pyruvate + L-Glutamate (R00734, EC 2.6.1.1). Catalysed by aspartate aminotransferase: U9J35_14050.
* 2-Oxoglutarate => Succinyl-CoA. 2 Reduced ferredoxin + Succinyl-CoA + CO2 + 2 H+ <=> 2 Oxidized ferredoxin + 2-Oxoglutarate + CoA (R01197, EC 1.2.7.11, 1.2.7.3). Catalysed by 2-oxoglutarate/2-oxoacid ferredoxin oxidoreductase subunit alpha: U9J35_10270; 2-oxoglutarate/2-oxoacid ferredoxin oxidoreductase subunit beta: U9J35_10275.
* 2-Oxoglutarate => Succinyl-CoA. 2-Oxoglutarate + CoA + NAD+ <=> Succinyl-CoA + CO2 + NADH + H+ (R08549, EC 1.2.1.105). Catalysed by 2-oxoglutarate dehydrogenase E1 component: U9J35_13025; dihydrolipoyl dehydrogenase: lpdA (U9J35_02355), lpdA (U9J35_09065), lpdA (U9J35_14875); 2-oxoglutarate dehydrogenase E2 component (dihydrolipoamide succinyltransferase): odhB (U9J35_13020).
* 2-Oxoadipate => Glutaryl-CoA. 2-Oxoadipate + CoA + NAD+ <=> Glutaryl-CoA + CO2 + NADH + H+ (R01933, EC 1.2.1.-). Catalysed by dihydrolipoyl dehydrogenase: lpdA; 2-oxoglutarate dehydrogenase E2 component (dihydrolipoamide succinyltransferase): odhB.
* Pyruvate => Acetyl-CoA. Pyruvate + CoA + NAD+ <=> Acetyl-CoA + CO2 + NADH + H+ (R00209, EC 1.2.1.104). Catalysed by pyruvate dehydrogenase E1 component subunit alpha: pdhA (U9J35_02340), pdhA (U9J35_09050); pyruvate dehydrogenase E1 component subunit beta: U9J35_09055; dihydrolipoyl dehydrogenase: lpdA; pyruvate dehydrogenase E2 component (dihydrolipoyllysine-residue acetyltransferase): U9J35_02350, U9J35_09060.
* Pyruvate => Acetyl-CoA. 2 Reduced ferredoxin + Acetyl-CoA + CO2 + 2 H+ <=> 2 Oxidized ferredoxin + Pyruvate + CoA (R01196, EC 1.2.7.11). Catalysed by 2-oxoglutarate/2-oxoacid ferredoxin oxidoreductase subunit alpha: U9J35_10270; 2-oxoglutarate/2-oxoacid ferredoxin oxidoreductase subunit beta: U9J35_10275.
* 3-Methyl-2-oxobutanoic acid => 2-Methylpropanoyl-CoA. 3-Methyl-2-oxobutanoic acid + CoA + NAD+ <=> 2-Methylpropanoyl-CoA + CO2 + NADH + H+ (R01210, EC 1.2.1.25). Catalysed by 2-oxoisovalerate dehydrogenase E1 component subunit alpha: U9J35_14870; 2-oxoisovalerate dehydrogenase E1 component subunit beta: U9J35_02345, U9J35_14865; dihydrolipoyl dehydrogenase: lpdA; 2-oxoisovalerate dehydrogenase E2 component (dihydrolipoyl transacylase): U9J35_14860.
* 2-Oxobutanoate <=> (S)-2-Aminobutanoate. (S)-2-Aminobutanoate + 2-Oxoglutarate <=> 2-Oxobutanoate + L-Glutamate (R10991, EC 2.6.1.42). Catalysed by branched-chain amino acid aminotransferase: ilvE.
* (S)-3-Methyl-2-oxopentanoic acid => (S)-2-Methylbutanoyl-CoA. (S)-3-Methyl-2-oxopentanoic acid + CoA + NAD+ <=> (S)-2-Methylbutanoyl-CoA + CO2 + NADH + H+ (R03171, EC 1.2.1.25). Catalysed by 2-oxoisovalerate dehydrogenase E1 component subunit alpha: U9J35_14870; 2-oxoisovalerate dehydrogenase E1 component subunit beta: U9J35_02345, U9J35_14865; dihydrolipoyl dehydrogenase: lpdA; 2-oxoisovalerate dehydrogenase E2 component (dihydrolipoyl transacylase): U9J35_14860.
* Oxaloacetate <=> L-Aspartate. L-Aspartate + 2-Oxoglutarate <=> Oxaloacetate + L-Glutamate (R00355, EC 2.6.1.1). Catalysed by aspartate aminotransferase: U9J35_14050.
* alpha-Isopropylmalate => (2R,3S)-3-Isopropylmalate. (2R,3S)-3-Isopropylmalate <=> alpha-Isopropylmalate (R10170, EC 4.2.1.33). Catalysed by 3-isopropylmalate/(R)-2-methylmalate dehydratase large subunit: leuC; 3-isopropylmalate/(R)-2-methylmalate dehydratase small subunit: leuD.
* (2R,3S)-3-Isopropylmalate => 4-Methyl-2-oxopentanoate. (2R,3S)-3-Isopropylmalate + NAD+ <=> 4-Methyl-2-oxopentanoate + CO2 + NADH + H+ (R10052, EC 1.1.1.85). Catalysed by 3-isopropylmalate dehydrogenase: leuB.
* 4-Methyl-2-oxopentanoate <=> L-Leucine. L-Leucine + 2-Oxoglutarate <=> 4-Methyl-2-oxopentanoate + L-Glutamate (R01090, EC 2.6.1.42). Catalysed by branched-chain amino acid aminotransferase: ilvE.
* 4-Methyl-2-oxopentanoate => 3-Methylbutanoyl-CoA. 4-Methyl-2-oxopentanoate + CoA + NAD+ <=> 3-Methylbutanoyl-CoA + CO2 + NADH + H+ (R01651, EC 1.2.1.25). Catalysed by 2-oxoisovalerate dehydrogenase E1 component subunit alpha: U9J35_14870; 2-oxoisovalerate dehydrogenase E1 component subunit beta: U9J35_02345, U9J35_14865; dihydrolipoyl dehydrogenase: lpdA; 2-oxoisovalerate dehydrogenase E2 component (dihydrolipoyl transacylase): U9J35_14860.
* 2-(2'-Methylthio)ethylmalic acid <=> 3-(2'-Methylthio)ethylmalic acid (R08620, EC 4.2.1.170). Catalysed by 3-isopropylmalate/(R)-2-methylmalate dehydratase large subunit: leuC.
* Links 2-Oxo-5-methylthiopentanoic acid and Homomethionine. 2-Oxo-5-methylthiopentanoic acid + L-Amino acid <=> Homomethionine + 2-Oxo acid (R08622, EC 2.6.1.-). Catalysed by branched-chain amino acid aminotransferase: ilvE.
* 2-(3'-Methylthio)propylmalic acid <=> 3-(3'-Methylthio)propylmalic acid (R08624, EC 4.2.1.170). Catalysed by 3-isopropylmalate/(R)-2-methylmalate dehydratase large subunit: leuC.
* Links 2-Oxo-6-methylthiohexanoic acid and Dihomomethionine. 2-Oxo-6-methylthiohexanoic acid + L-Amino acid <=> Dihomomethionine + 2-Oxo acid (R08626, EC 2.6.1.-). Catalysed by branched-chain amino acid aminotransferase: ilvE.
* 2-(4'-Methylthio)butylmalic acid <=> 3-(4'-Methylthio)butylmalic acid (R08628, EC 4.2.1.170). Catalysed by 3-isopropylmalate/(R)-2-methylmalate dehydratase large subunit: leuC.
* 2-(5'-Methylthio)pentylmalic acid <=> 3-(5'-Methylthio)pentylmalic acid (R08634, EC 4.2.1.170). Catalysed by 3-isopropylmalate/(R)-2-methylmalate dehydratase large subunit: leuC.
* 2-(6'-Methylthio)hexylmalic acid <=> 3-(6'-Methylthio)hexylmalic acid (R08641, EC 4.2.1.170). Catalysed by 3-isopropylmalate/(R)-2-methylmalate dehydratase large subunit: leuC.
* 2-(7'-Methylthio)heptylmalic acid <=> 3-(7'-Methylthio)heptylmalic acid (R08645, EC 4.2.1.170). Catalysed by 3-isopropylmalate/(R)-2-methylmalate dehydratase large subunit: leuC.

[Modules complete in this genome]
* Valine/isoleucine biosynthesis, pyruvate => valine / 2-oxobutanoate => isoleucine (M00019)
* Ornithine biosynthesis, glutamate => ornithine (M00028)
* Citrate cycle, first carbon oxidation, oxaloacetate => 2-oxoglutarate (M00010)
* Citrate cycle, second carbon oxidation, 2-oxoglutarate => oxaloacetate (M00011)
* Leucine biosynthesis, 2-oxoisovalerate => 2-oxoisocaproate (M00432)
* Pyruvate oxidation, pyruvate => acetyl-CoA (M00307)
